One subsystem of SRR9205541.asm1 (Gibbons-Lab/2021_microbiome_course_data), a genome-scale metabolic model of an organism or community that the file does not name: 5 reactions and 2 genes.
The model file names no subsystems; reactions are grouped by the subsystem or pathway that their identifiers have in BiGG, VMH, KEGG or MetaCyc, so a group may be only a fragment of its pathway.

reaction | equation | compartment | EC | gene rule | PMID
Adenylate kinase (d form) | DAMP + DATP ⇌ 2 DADP | cytosol | - | k141_60_271 | -
3'-Phospho-5'-adenylyl sulfate 3'-phosphohydrolase | H2O + 3'-Phosphoadenylyl sulfate → Adenosine 5'-phosphosulfate + Phosphate | cytosol | 3.1.3.7 | k141_7_34 | -
Adenylate kinase | CMP + CTP ⇌ 2 CDP | cytosol | - | k141_60_271 | -
Adenylate kinase | CTP + DCMP ⇌ CDP + DCDP | cytosol | - | k141_60_271 | -
Sulfate adenylyltransferase | ATP + H+ + Sulfate → Adenosine 5'-phosphosulfate + Diphosphate | cytosol | 2.7.7.4 | - | -

Genes: k141_60_271, k141_7_34

Subsystem: Nucleotides